Path2Models BMID000000140728: Taurine and hypotaurine metabolism
Organism: Shewanella sp. (strain W3-18-1)
7 reactions and 16 genes.
The model assigns no subsystems; reactions are grouped by the KEGG pathway of their KEGG reaction, so a group may be only a fragment of its pathway. Arrows are two-way because the pipeline did not curate directions.

reaction | equation | compartment | EC | gene rule | PMID
L-Alanine:NAD+ oxidoreductase (deaminating) | H2O + L-alanine zwitterion + NAD(+) <=> H(+) + NADH(2-) + NH4(+) + pyruvate | intracellular | 1.4.1.1 | Sputw3181_1999 or Sputw3181_2136 or Sputw3181_3750 or MetaCyc_GCOY_2064_MONOMER | -
L-glutamate:NAD+ oxidoreductase (deaminating) | H2O + NAD(+) + L-glutamate <=> H(+) + NADH(2-) + NH4(+) + 2-oxoglutarate | intracellular | 1.4.1.2, 1.4.1.3, 1.4.1.4 | Sputw3181_1814 or Sputw3181_1967 or Sputw3181_3028 or Sputw3181_3029 or MetaCyc_GCOY_1877_MONOMER | -
acetyl-CoA:phosphate acetyltransferase | CoA + acetyl phosphate(2-) <=> acetyl-CoA(4-) + phosphate | intracellular | 2.3.1.8 | Sputw3181_1627 or MetaCyc_GCOY_1684_MONOMER | -
3-Sulfo-L-alanine carboxy-lyase (taurine-forming) | H(+) + L-cysteate(1-) <=> CO(2) + taurine | intracellular | 4.1.1.-, 4.1.1.15, 4.1.1.29 | Sputw3181_2632 | -
3-Sulfino-L-alanine carboxy-lyase | H(+) + 3-sulfino-L-alanine <=> CO(2) + hypotaurine zwitterion | intracellular | 4.1.1.15, 4.1.1.29 | Sputw3181_2632 | -
(5-L-glutamyl)-peptide:taurine 5-glutamyltransferase | taurine + (5-L-Glutamyl)-peptide <=> a peptide + 5-Glutamyl-taurine | intracellular | 2.3.2.2 | Sputw3181_0717 or Sputw3181_2358 | -
ATP:acetate phosphotransferase | acetyl phosphate(2-) + ADP <=> acetate + ATP | intracellular | 2.7.2.1, 2.7.2.15 | Sputw3181_1628 or MetaCyc_GCOY_1685_MONOMER | -